A KEGG organism pathway
Organism: Ralstonia pickettii DTP0602 (Prokaryotes > Bacteria > Betaproteobacteria > Ralstonia)
Derived from the reference map by orthology, which does not show that the pathway is active here.

[Reaction sequence 1 (genes listed for only part of it)]
1) Sulfate => Adenylyl sulfate. ATP + Sulfate <=> Diphosphate + Adenylyl sulfate (R00529, EC 2.7.7.4). Catalysed by sulfate adenylyltransferase subunit 1: N234_17070; sulfate adenylyltransferase subunit 2: N234_17075.
2) Adenylyl sulfate => 3'-Phosphoadenylyl sulfate. Reaction R00509. No gene is listed for this step.
3) 3'-Phosphoadenylyl sulfate => Sulfite. Thioredoxin + 3'-Phosphoadenylyl sulfate <=> Thioredoxin disulfide + Sulfite + Adenosine 3',5'-bisphosphate (R02021, EC 1.8.4.8). Catalysed by phosphoadenosine phosphosulfate reductase: N234_17080.
4) Sulfite => Hydrogen sulfide. Hydrogen sulfide + 3 NADP+ + 3 H2O <=> Sulfite + 3 NADPH + 3 H+ (R00858, EC 1.8.1.2). Catalysed by sulfite reductase (NADPH) flavoprotein alpha-component: N234_33970; sulfite reductase (NADPH) hemoprotein beta-component: N234_12740, N234_17090.

[Further reactions]
* Thiosulfate => Sulfate. Thiosulfate + 5 H2O + 8 Ferricytochrome c <=> 2 Sulfate + 8 Ferrocytochrome c + 10 H+ (R10151). Catalysed by L-cysteine S-thiosulfotransferase: N234_19930; L-cysteine S-thiosulfotransferase: N234_19925; S-sulfosulfanyl-L-cysteine sulfohydrolase: N234_19915; sulfane dehydrogenase subunit SoxC: N234_19960; sulfur-oxidizing protein SoxY: N234_19945; sulfur-oxidizing protein SoxZ: N234_19940; S-disulfanyl-L-cysteine oxidoreductase SoxD: N234_19955.
* Hydrogen sulfide => Sulfur. Hydrogen sulfide + 2 Ferricytochrome c <=> Sulfur + 2 Ferrocytochrome c + 2 H+ (R09499, EC 1.8.2.3). Catalysed by sulfide dehydrogenase [flavocytochrome c] flavoprotein chain: N234_19975; cytochrome subunit of sulfide dehydrogenase: N234_19980.
* Hydrogen sulfide => L-Cysteine. O-Acetyl-L-serine + Hydrogen sulfide <=> L-Cysteine + Acetate (R00897, EC 2.5.1.47). Catalysed by cysteine synthase: N234_11025, N234_14990, N234_33455.

Name of this pathway: Sulfur cycle - Ralstonia pickettii DTP0602
KEGG pathway rpj01320
Class: Pathway map

[Modules complete in this genome]
* Cysteine biosynthesis, serine => cysteine (M00021)
* Sulfur oxidation, SOX system, thiosulfate => sulfate (M00595)
* Sulfide oxidation, sulfide => sulfur (M00985)
